Cardiolipin Biosynthesis CL(16:0/14:0/16:0/20:2(11Z,14Z)) (SMP0205681)

Organism: Homo sapiens
Category: Metabolic

Reactions among these elements
1. Dihydroxyacetone phosphate + NADH => Glycerol 3-phosphate + NAD; enzyme: Glycerol-3-phosphate dehydrogenase [NAD(+)], cytoplasmic (GPD1)

Proteins
Glycerol-3-phosphate dehydrogenase [NAD(+)], cytoplasmic (GPD1, P21695); 1-Acyl-sn-glycerol-3-phosphate acyltransferase epsilon (AGPAT5, Q9NUQ2); Phosphatidate cytidylyltransferase 2 (CDS2, O95674); CDP-diacylglycerol--glycerol-3-phosphate 3-phosphatidyltransferase, mitochondrial (PGS1, Q32NB8); Phosphatidylglycerophosphatase and protein-tyrosine phosphatase 1 (PTPMT1, Q8WUK0); Cardiolipin synthase (CRLS1, Q9UJA2); Glycerol-3-phosphate acyltransferase

Genes in the diagram
GPAM

Metabolites
CDP-DG(16:0/14:0); Coenzyme A; Cytidine monophosphate; Cytidine triphosphate; Dihydroxyacetone phosphate; Glycerol 3-phosphate; Hydrogen Ion; LysoPA(16:0/0:0); NAD; NADH; PA(16:0/14:0); PG(16:0/16:0); PGP(16:0/14:0); Phosphate; Pyrophosphate; Tetradecanoyl-CoA ; Water

Summary
Cardiolipin (CL) is an important component of the inner mitochondrial membrane where it constitutes about 20% of the total lipid composition. It is essential for the optimal function of numerous enzymes that are involved in mitochondrial energy metabolism (Wikipedia). Cardiolipin biosynthesis occurs mainly in the mitochondria, but there also exists an alternative synthesis route for CDP-diacylglycerol that takes place in the endoplasmic reticulum. This second route may supplement this pathway. All membrane-localized enzymes are coloured dark green in the image. First, dihydroxyacetone phosphate (or glycerone phosphate) from glycolysis is used by the cytosolic enzyme glycerol-3-phosphate dehydrogenase [NAD(+)] to synthesize sn-glycerol 3-phosphate. Second, the mitochondrial outer membrane enzyme glycerol-3-phosphate acyltransferase esterifies an acyl-group to the sn-1 position of sn-glycerol 3-phosphate to form 1-acyl-sn-glycerol 3-phosphate (lysophosphatidic acid or LPA). Third, the enzyme 1-acyl-sn-glycerol-3-phosphate acyltransferase converts LPA into phosphatidic acid (PA or 1,2-diacyl-sn-glycerol 3-phosphate) by esterifying an acyl-group to the sn-2 position of the glycerol backbone. PA is then transferred to the inner mitochondrial membrane to continue cardiolipin synthesis. Fourth, magnesium-dependent phosphatidate cytidylyltransferase catalyzes the conversion of PA into CDP-diacylglycerol. Fifth, CDP-diacylglycerol--glycerol-3-phosphate 3-phosphatidyltransferase synthesizes phosphatidylglycerophosphate (PGP). Sixth, phosphatidylglycerophosphatase and protein-tyrosine phosphatase dephosphorylates PGP to form phosphatidylglycerol (PG). Last, cardiolipin synthase catalyzes the synthesis of cardiolipin by transferring a phosphatidyl group from a second CDP-diacylglycerol to PG. It requires a divalent metal cation cofactor.

References
PMID 16678169, PMID 21173190, PMID 22409430, PMID 18238778, PMID 16460752, PMID 24549054, PMID 7772607, PMID 14702039, PMID 17974005